A KEGG organism pathway
Organism: Aliarcobacter thereius (Prokaryotes > Bacteria > Campylobacterota > Aliarcobacter)
The steps and any description are KEGG's general ones. This genome's genes are matched to them by orthology.

[Reaction sequence 1]
(1) L-Aspartate <=> 4-Phospho-L-aspartate. ATP + L-Aspartate <=> ADP + 4-Phospho-L-aspartate (R00480, EC 2.7.2.4). Catalysed by aspartate kinase: lysC (ATH_0947).
(2) 4-Phospho-L-aspartate <=> L-Aspartate 4-semialdehyde. L-Aspartate 4-semialdehyde + Orthophosphate + NADP+ <=> 4-Phospho-L-aspartate + NADPH + H+ (R02291, EC 1.2.1.11). Catalysed by aspartate-semialdehyde dehydrogenase: asd (ATH_1408).
(3) L-Aspartate 4-semialdehyde <=> L-2,4-Diaminobutanoate. L-Glutamate + L-Aspartate 4-semialdehyde <=> 2-Oxoglutarate + L-2,4-Diaminobutanoate (R06977, EC 2.6.1.76). Catalysed by diaminobutyrate-2-oxoglutarate transaminase: ectB (ATH_0123).
(4) L-2,4-Diaminobutanoate <=> N(gamma)-Acetyldiaminobutyrate. L-2,4-Diaminobutanoate + Acetyl-CoA <=> N(gamma)-Acetyldiaminobutyrate + CoA (R06978, EC 2.3.1.178). Catalysed by L-2,4-diaminobutyric acid acetyltransferase: ectA (ATH_0124).
(5) N(gamma)-Acetyldiaminobutyrate <=> Ectoine. N(gamma)-Acetyldiaminobutyrate <=> H2O + Ectoine (R06979, EC 4.2.1.108). Catalysed by L-ectoine synthase: ectC (ATH_0122).

[Reaction sequence 2]
(1) D-Fructose 6-phosphate + D-Glyceraldehyde 3-phosphate <=> D-Erythrose 4-phosphate + D-Xylulose 5-phosphate (R01067, EC 2.2.1.1). Catalysed by transketolase: tkt (ATH_0195).
(2) D-Erythrose 4-phosphate + D-Fructose 6-phosphate <=> Sedoheptulose 7-phosphate + D-Glyceraldehyde 3-phosphate. Sedoheptulose 7-phosphate + D-Glyceraldehyde 3-phosphate <=> D-Erythrose 4-phosphate + D-Fructose 6-phosphate (R08575, EC 2.2.1.2). Catalysed by transaldolase: tal (ATH_0231).
(3) Sedoheptulose 7-phosphate + D-Glyceraldehyde 3-phosphate <=> D-Ribose 5-phosphate + D-Xylulose 5-phosphate (R01641, EC 2.2.1.1). Catalysed by transketolase: tkt.
(4) D-Xylulose 5-phosphate <=> D-Ribulose 5-phosphate. D-Ribulose 5-phosphate <=> D-Xylulose 5-phosphate (R01529, EC 5.1.3.1). Catalysed by ribulose-phosphate 3-epimerase: rpe (ATH_0904).
(5) D-Ribulose 5-phosphate <=> D-Ribose 5-phosphate. D-Ribose 5-phosphate <=> D-Ribulose 5-phosphate (R01056, EC 5.3.1.6). Catalysed by ribose 5-phosphate isomerase B: rpiB (ATH_0736).

[Reaction sequence 3]
(1) Acetyl-CoA <=> Acetyl phosphate. Acetyl-CoA + Orthophosphate <=> CoA + Acetyl phosphate (R00230, EC 2.3.1.8). Catalysed by phosphate acetyltransferase: pta (ATH_0387).
(2) Acetyl phosphate <=> Acetate. ATP + Acetate <=> ADP + Acetyl phosphate (R00315, EC 2.7.2.1). Catalysed by acetate kinase: ackA1 (ATH_0386), ackA2 (ATH_0388).

[Reaction sequence 4 (genes listed for only part of it)]
(1) CO2 + D-Ribulose 1,5-bisphosphate <=> 3-Phospho-D-glycerate. Reaction R00024. No gene is listed for this step.
(2) 3-Phospho-D-glycerate <=> 3-Phospho-D-glyceroyl phosphate. ATP + 3-Phospho-D-glycerate <=> ADP + 3-Phospho-D-glyceroyl phosphate (R01512, EC 2.7.2.3). Catalysed by phosphoglycerate kinase: pgk (ATH_1797).
(3) 3-Phospho-D-glyceroyl phosphate <=> D-Glyceraldehyde 3-phosphate. D-Glyceraldehyde 3-phosphate + Orthophosphate + NAD+ <=> 3-Phospho-D-glyceroyl phosphate + NADH + H+ (R01061, EC 1.2.1.12). Catalysed by glyceraldehyde 3-phosphate dehydrogenase (phosphorylating): ATH_0106, gapA (ATH_1796).
(4) D-Glyceraldehyde 3-phosphate <=> Glycerone phosphate (R01015, EC 5.3.1.1). Catalysed by triosephosphate isomerase (TIM): tpiA (ATH_1798).
(5) D-Glyceraldehyde 3-phosphate + Glycerone phosphate <=> D-Fructose 1,6-bisphosphate. D-Fructose 1,6-bisphosphate <=> Glycerone phosphate + D-Glyceraldehyde 3-phosphate (R01068, EC 4.1.2.13). Catalysed by fructose-bisphosphate aldolase, class II: fbaA (ATH_1645).
(6) D-Fructose 1,6-bisphosphate <=> D-Fructose 6-phosphate. D-Fructose 1,6-bisphosphate + H2O <=> D-Fructose 6-phosphate + Orthophosphate (R00762, EC 3.1.3.11). Catalysed by fructose-1,6-bisphosphatase I: fbp (ATH_0934).
(7) D-Fructose 6-phosphate + D-Glyceraldehyde 3-phosphate <=> D-Erythrose 4-phosphate + D-Xylulose 5-phosphate. Reaction R01067 (tkt), as in step 1 of reaction sequence 2.
(8) D-Erythrose 4-phosphate + Glycerone phosphate <=> Sedoheptulose 1,7-bisphosphate. Sedoheptulose 1,7-bisphosphate <=> Glycerone phosphate + D-Erythrose 4-phosphate (R01829, EC 4.1.2.13). Catalysed by fructose-bisphosphate aldolase, class II: fbaA.
(9) From the product of step 7: D-Erythrose 4-phosphate + D-Fructose 6-phosphate <=> Sedoheptulose 7-phosphate + D-Glyceraldehyde 3-phosphate. Reaction R08575 (tal), as in step 2 of reaction sequence 2.
(10) From the product of step 8: Sedoheptulose 1,7-bisphosphate <=> Sedoheptulose 7-phosphate. Reaction R01845. No gene is listed for this step.
(11) Sedoheptulose 7-phosphate + D-Glyceraldehyde 3-phosphate <=> D-Ribose 5-phosphate + D-Xylulose 5-phosphate. Reaction R01641 (tkt), as in step 3 of reaction sequence 2.
(12) D-Ribose 5-phosphate <=> D-Ribulose 5-phosphate. Reaction R01056 (rpiB), as in step 5 of reaction sequence 2.
(13) From the product of step 11: D-Xylulose 5-phosphate <=> D-Ribulose 5-phosphate. Reaction R01529 (rpe), as in step 4 of reaction sequence 2.
(14) D-Ribulose 5-phosphate <=> D-Ribulose 1,5-bisphosphate. Reaction R01523. No gene is listed for this step.

[Reaction sequence 5 (genes listed for only part of it)]
(1) Acetyl-CoA <=> Pyruvate. 2 Reduced ferredoxin + Acetyl-CoA + CO2 + 2 H+ <=> 2 Oxidized ferredoxin + Pyruvate + CoA (R01196, EC 1.2.7.11). Catalysed by 2-oxoglutarate/2-oxoacid ferredoxin oxidoreductase subunit alpha: oorA (ATH_1078); 2-oxoglutarate/2-oxoacid ferredoxin oxidoreductase subunit beta: oorB (ATH_1079).
(2) Pyruvate <=> Phosphoenolpyruvate. Reaction R00199 or R00206. No gene is listed for this step.
(3) Phosphoenolpyruvate <=> Oxaloacetate. Reaction R00345. No gene is listed for this step.
Alternative to steps 2-3: Pyruvate <=> Oxaloacetate. ATP + Pyruvate + HCO3- <=> ADP + Orthophosphate + Oxaloacetate (R00344, EC 6.4.1.1). Catalysed by pyruvate carboxylase subunit A: pycA (ATH_0520); pyruvate carboxylase subunit B: ATH_0928.
(4) Oxaloacetate <=> (S)-Malate. (S)-Malate + NAD+ <=> Oxaloacetate + NADH + H+ (R00342, EC 1.1.1.37). Catalysed by malate dehydrogenase: mdh (ATH_1089).
(5) (S)-Malate <=> Fumarate. (S)-Malate <=> Fumarate + H2O (R01082, EC 4.2.1.2). Catalysed by fumarate hydratase, class I: fumA (ATH_0461).
(6) Fumarate <=> Succinate. Quinone + Succinate <=> Hydroquinone + Fumarate (R02164, EC 1.3.5.1). Catalysed by succinate dehydrogenase flavoprotein subunit: frdA (ATH_1703); succinate dehydrogenase iron-sulfur subunit: frdB (ATH_1702); succinate dehydrogenase subunit C: frdC (ATH_1704).
(7) Succinate <=> Succinyl-CoA. Reaction R00405. No gene is listed for this step.
(8) Succinyl-CoA <=> 2-Oxoglutarate. 2 Reduced ferredoxin + Succinyl-CoA + CO2 + 2 H+ <=> 2 Oxidized ferredoxin + 2-Oxoglutarate + CoA (R01197, EC 1.2.7.11, 1.2.7.3). Catalysed by 2-oxoglutarate/2-oxoacid ferredoxin oxidoreductase subunit alpha: oorA; 2-oxoglutarate/2-oxoacid ferredoxin oxidoreductase subunit beta: oorB; 2-oxoglutarate ferredoxin oxidoreductase subunit delta: oorD (ATH_1077); 2-oxoglutarate ferredoxin oxidoreductase subunit gamma: oorC (ATH_1080).
(9) 2-Oxoglutarate <=> Isocitrate. Isocitrate + NADP+ <=> 2-Oxoglutarate + CO2 + NADPH + H+ (R00267, EC 1.1.1.42). Catalysed by isocitrate dehydrogenase: icd (ATH_1088).
(10) Isocitrate <=> cis-Aconitate. Isocitrate <=> cis-Aconitate + H2O (R01900, EC 4.2.1.3). Catalysed by aconitate hydratase 2 / 2-methylisocitrate dehydratase: acnB (ATH_1054).
(11) cis-Aconitate <=> Citrate. Citrate <=> cis-Aconitate + H2O (R01325, EC 4.2.1.3). Catalysed by aconitate hydratase 2 / 2-methylisocitrate dehydratase: acnB.
(12) Citrate <=> (3S)-Citryl-CoA. Reaction R01322. No gene is listed for this step.
(13) (3S)-Citryl-CoA <=> Oxaloacetate + Acetyl-CoA. Reaction R00354. No gene is listed for this step.

[Reaction sequence 6 (genes listed for only part of it)]
(1) beta-D-Glucose 6-phosphate <=> D-Glucono-1,5-lactone 6-phosphate. Reaction R02736 or R10907. No gene is listed for this step.
(2) D-Glucono-1,5-lactone 6-phosphate <=> 6-Phospho-D-gluconate. Reaction R02035. No gene is listed for this step.
(3) 6-Phospho-D-gluconate <=> D-Ribulose 5-phosphate. Reaction R01528 or R10221. No gene is listed for this step.
(4) D-Ribulose 5-phosphate <=> D-Xylulose 5-phosphate. Reaction R01529 (rpe), as in step 4 of reaction sequence 2.
(5) From the product of step 3: D-Ribulose 5-phosphate <=> D-Ribose 5-phosphate. Reaction R01056 (rpiB), as in step 5 of reaction sequence 2.
(6) D-Ribose 5-phosphate + D-Xylulose 5-phosphate <=> Sedoheptulose 7-phosphate + D-Glyceraldehyde 3-phosphate. Reaction R01641 (tkt), as in step 3 of reaction sequence 2.
(7) Sedoheptulose 7-phosphate + D-Glyceraldehyde 3-phosphate <=> D-Erythrose 4-phosphate + D-Fructose 6-phosphate. Reaction R08575 (tal), as in step 2 of reaction sequence 2.
(8) D-Erythrose 4-phosphate + D-Xylulose 5-phosphate <=> D-Fructose 6-phosphate + D-Glyceraldehyde 3-phosphate. Reaction R01067 (tkt), as in step 1 of reaction sequence 2.
(9) D-Fructose 6-phosphate <=> alpha-D-Glucose 6-phosphate. alpha-D-Glucose 6-phosphate <=> D-Fructose 6-phosphate (R13199, EC 5.3.1.9). Catalysed by glucose-6-phosphate isomerase: pgi (ATH_1106).
(10) alpha-D-Glucose 6-phosphate <=> beta-D-Glucose 6-phosphate (R02739, EC 5.3.1.9). Catalysed by glucose-6-phosphate isomerase: pgi.

[Reaction sequence 7]
(1) Oxaloacetate + Propanoyl-CoA <=> 2-Methylcitrate. 2-Methylcitrate + CoA <=> Propanoyl-CoA + Oxaloacetate + H2O (R00931, EC 2.3.3.5). Catalysed by 2-methylcitrate synthase: prpC (ATH_1735).
(2) 2-Methylcitrate <=> 2-Methyl-trans-aconitate. 2-Methylcitrate <=> 2-Methyl-trans-aconitate + H2O (R11263, EC 4.2.1.117). Catalysed by 2-methylcitrate dehydratase (2-methyl-trans-aconitate forming): acnD (ATH_1736).
(3) 2-Methyl-trans-aconitate <=> (Z)-But-2-ene-1,2,3-tricarboxylate (R11264, EC 5.3.3.-). Catalysed by 2-methylaconitate isomerase: prpF (ATH_1737).
(4) (Z)-But-2-ene-1,2,3-tricarboxylate <=> (2S,3R)-3-Hydroxybutane-1,2,3-tricarboxylate. (2S,3R)-3-Hydroxybutane-1,2,3-tricarboxylate <=> (Z)-But-2-ene-1,2,3-tricarboxylate + H2O (R04425, EC 4.2.1.99). Catalysed by aconitate hydratase 2 / 2-methylisocitrate dehydratase: acnB.
(5) (2S,3R)-3-Hydroxybutane-1,2,3-tricarboxylate <=> Succinate. (2S,3R)-3-Hydroxybutane-1,2,3-tricarboxylate <=> Pyruvate + Succinate (R00409, EC 4.1.3.30). Catalysed by methylisocitrate lyase: prpB (ATH_1734).
(6) Succinate <=> Fumarate. Reaction R02164 (frdA, frdB, frdC), as in step 6 of reaction sequence 5.
(7) Fumarate <=> (S)-Malate. Reaction R01082 (fumA), as in step 5 of reaction sequence 5.
(8) (S)-Malate <=> Oxaloacetate. Reaction R00342 (mdh), as in step 4 of reaction sequence 5. Alternatively: (S)-Malate + Quinone <=> Oxaloacetate + Hydroquinone (R00361, EC 1.1.5.4). Catalysed by malate dehydrogenase (quinone): mqo (ATH_0409).

[Reaction sequence 8 (genes listed for only part of it)]
(1) Sulfate <=> Adenylyl sulfate. ATP + Sulfate <=> Diphosphate + Adenylyl sulfate (R00529, EC 2.7.7.4). Catalysed by sulfate adenylyltransferase subunit 1: cysN (ATH_1941); sulfate adenylyltransferase subunit 2: cysD (ATH_1940).
(2) Adenylyl sulfate <=> 3'-Phosphoadenylyl sulfate. Reaction R00509. No gene is listed for this step.
(3) 3'-Phosphoadenylyl sulfate <=> Sulfite. Thioredoxin + 3'-Phosphoadenylyl sulfate <=> Thioredoxin disulfide + Sulfite + Adenosine 3',5'-bisphosphate (R02021, EC 1.8.4.8). Catalysed by phosphoadenosine phosphosulfate reductase: cysH (ATH_1939).
(4) Sulfite <=> Hydrogen sulfide. Hydrogen sulfide + 6 Oxidized ferredoxin + 3 H2O <=> Sulfite + 6 Reduced ferredoxin + 6 H+ (R00859, EC 1.8.7.1). Catalysed by sulfite reductase (ferredoxin): nirA (ATH_0307).

[Reaction sequence 9]
(1) Nitrate <=> Nitrite. Nitrite + Acceptor + H2O <=> Nitrate + Reduced acceptor (R00798, EC 1.7.99.-). Catalysed by nitrate reductase (cytochrome): napA (ATH_1657); nitrate reductase (cytochrome), electron transfer subunit: napB (ATH_1660).
(2) Nitrite <=> Ammonia. Ammonia + 2 H2O + 6 Oxidized ferredoxin <=> Nitrite + 6 Reduced ferredoxin + 6 H+ (R00790, EC 1.7.7.1). Catalysed by ferredoxin-nitrite reductase: cysI (ATH_1942).

[Further reactions]
Acetyl-CoA <=> Malonyl-CoA. ATP + Acetyl-CoA + HCO3- <=> ADP + Orthophosphate + Malonyl-CoA (R00742, EC 6.4.1.2). Catalysed by acetyl-CoA carboxylase, biotin carboxylase subunit: accC (ATH_0037); acetyl-CoA carboxylase carboxyl transferase subunit alpha: accA (ATH_0280); acetyl-CoA carboxylase carboxyl transferase subunit beta: accD (ATH_0431); acetyl-CoA carboxylase biotin carboxyl carrier protein: accB (ATH_0036).
Propenoyl-CoA <=> Propanoyl-CoA. Propanoyl-CoA + NADP+ <=> Propenoyl-CoA + NADPH + H+ (R00919, EC 1.3.1.-). Catalysed by acrylyl-CoA reductase (NADPH): ATH_0031.
L-erythro-3-Methylmalyl-CoA <=> 2-Methylfumaryl-CoA. L-erythro-3-Methylmalyl-CoA <=> 2-Methylfumaryl-CoA + H2O (R05076, EC 4.2.1.148). Catalysed by 2-methylfumaryl-CoA hydratase: ATH_0463.
2-Hydroxymuconate <=> gamma-Oxalocrotonate (R03966, EC 5.3.2.6). Catalysed by 4-oxalocrotonate tautomerase: ATH_0778.
4-Hydroxy-2-oxopentanoate <=> Pyruvate + Acetaldehyde. Acetaldehyde + Pyruvate <=> 4-Hydroxy-2-oxopentanoate (R00750, EC 4.1.3.39). Catalysed by 4-hydroxy 2-oxovalerate aldolase: ATH_0790.
2-Hydroxy-5-methyl-cis,cis-muconate <=> 2-Oxo-5-methyl-cis-muconate (R05389, EC 5.3.2.6). Catalysed by 4-oxalocrotonate tautomerase: ATH_0778.
Oxaloacetate + Acetyl-CoA <=> Citrate. Citrate + CoA <=> Acetyl-CoA + H2O + Oxaloacetate (R00351, EC 2.3.3.1, 2.3.3.5). Catalysed by citrate synthase: gltA (ATH_1713); 2-methylcitrate synthase: prpC.
Isocitrate <=> Oxalosuccinate. Isocitrate + NADP+ <=> Oxalosuccinate + NADPH + H+ (R01899, EC 1.1.1.42). Catalysed by isocitrate dehydrogenase: icd.
Oxalosuccinate <=> 2-Oxoglutarate. Oxalosuccinate <=> 2-Oxoglutarate + CO2 (R00268, EC 1.1.1.42). Catalysed by isocitrate dehydrogenase: icd.
2-Oxoglutarate <=> L-Glutamate. L-Glutamate + NADP+ + H2O <=> 2-Oxoglutarate + Ammonia + NADPH + H+ (R00248, EC 1.4.1.4). Catalysed by glutamate dehydrogenase (NADP+): gdhA (ATH_1690).
Glycine <=> L-Serine. 5,10-Methylenetetrahydrofolate + Glycine + H2O <=> Tetrahydrofolate + L-Serine (R00945, EC 2.1.2.1). Catalysed by glycine hydroxymethyltransferase: glyA1 (ATH_0540), glyA2 (ATH_0709).
2-Phospho-D-glycerate <=> Phosphoenolpyruvate. 2-Phospho-D-glycerate <=> Phosphoenolpyruvate + H2O (R00658, EC 4.2.1.11). Catalysed by enolase 1/2/3: eno (ATH_1880).
Acetate <=> Acetyl-CoA. ATP + Acetate + CoA <=> AMP + Diphosphate + Acetyl-CoA (R00235, EC 6.2.1.1). Catalysed by acetyl-CoA synthetase: ATH_0464.
10-Formyltetrahydrofolate <=> 5,10-Methenyltetrahydrofolate. 5,10-Methenyltetrahydrofolate + H2O <=> 10-Formyltetrahydrofolate + H+ (R01655, EC 3.5.4.9). Catalysed by methylenetetrahydrofolate dehydrogenase (NADP+) / methenyltetrahydrofolate cyclohydrolase: folD (ATH_0738).
5,10-Methenyltetrahydrofolate <=> 5,10-Methylenetetrahydrofolate. 5,10-Methylenetetrahydrofolate + NADP+ <=> 5,10-Methenyltetrahydrofolate + NADPH (R01220, EC 1.5.1.5). Catalysed by methylenetetrahydrofolate dehydrogenase (NADP+) / methenyltetrahydrofolate cyclohydrolase: folD.
(2R)-3-Sulfolactate <=> 3-Sulfopyruvate. (2R)-3-Sulfolactate + NAD+ <=> 3-Sulfopyruvate + NADH + H+ (R07136, EC 1.1.1.37). Catalysed by malate dehydrogenase: mdh.
Oxaloacetate <=> Phosphoenolpyruvate. ATP + Oxaloacetate <=> ADP + Phosphoenolpyruvate + CO2 (R00341, EC 4.1.1.49). Catalysed by phosphoenolpyruvate carboxykinase (ATP): pckA (ATH_0927).
(S)-Malate <=> Pyruvate + CO2. (S)-Malate + NADP+ <=> Pyruvate + CO2 + NADPH + H+ (R00216, EC 1.1.1.40). Catalysed by malate dehydrogenase (oxaloacetate-decarboxylating)(NADP+): maeA (ATH_0991).
Thiosulfate <=> Tetrathionate. 2 Thiosulfate + 2 Ferricytochrome c <=> Tetrathionate + 2 Ferrocytochrome c (R00029, EC 1.8.2.2). Catalysed by thiosulfate dehydrogenase: ATH_1304.
Thiosulfate <=> Sulfate. Thiosulfate + 5 H2O + 8 Ferricytochrome c <=> 2 Sulfate + 8 Ferrocytochrome c + 10 H+ (R10151). Catalysed by L-cysteine S-thiosulfotransferase: soxA (ATH_1567); L-cysteine S-thiosulfotransferase: soxX (ATH_1570); S-sulfosulfanyl-L-cysteine sulfohydrolase: soxB (ATH_1565); sulfane dehydrogenase subunit SoxC: soxC (ATH_1572); sulfur-oxidizing protein SoxY: soxY (ATH_1569); sulfur-oxidizing protein SoxZ: soxZ (ATH_1568); S-disulfanyl-L-cysteine oxidoreductase SoxD: soxD (ATH_1571).
Hydrogen sulfide <=> Sulfur. Hydrogen sulfide + 2 Ferricytochrome c <=> Sulfur + 2 Ferrocytochrome c + 2 H+ (R09499, EC 1.8.2.3). Catalysed by sulfide dehydrogenase [flavocytochrome c] flavoprotein chain: ATH_0840; cytochrome subunit of sulfide dehydrogenase: ATH_0841.
Acetaldehyde <=> Acetate. Acetaldehyde + NADP+ + H2O <=> Acetate + NADPH + H+ (R00711, EC 1.2.1.-). Catalysed by aldehyde dehydrogenase: aldB (ATH_1644).
Glycolate <=> Glyoxylate. Glycolate + Oxygen <=> Glyoxylate + Hydrogen peroxide (R00475, EC 1.1.3.15). Catalysed by glycolate dehydrogenase FAD-linked subunit: ATH_1177; glycolate dehydrogenase iron-sulfur subunit: ATH_1007.
Glycolate <=> Glyoxylate. Glycolate + Acceptor <=> Glyoxylate + Reduced acceptor (R00476, EC 1.1.99.14). Catalysed by glycolate dehydrogenase FAD-linked subunit: ATH_1177; glycolate dehydrogenase iron-sulfur subunit: ATH_1007.
Pyruvate <=> Phosphoenolpyruvate. ATP + Pyruvate <=> ADP + Phosphoenolpyruvate (R00200, EC 2.7.1.40). Catalysed by pyruvate kinase: pykF (ATH_1739).
Pyruvate <=> Acetyl-CoA. Pyruvate + CoA + NAD+ <=> Acetyl-CoA + CO2 + NADH + H+ (R00209, EC 1.2.1.104). Catalysed by pyruvate dehydrogenase E1 component: aceE (ATH_0697); dihydrolipoyl dehydrogenase: lpdA (ATH_0695); pyruvate dehydrogenase E2 component (dihydrolipoyllysine-residue acetyltransferase): aceF (ATH_0696).
2-Oxoglutarate <=> Succinyl-CoA. 2-Oxoglutarate + CoA + NAD+ <=> Succinyl-CoA + CO2 + NADH + H+ (R08549, EC 1.2.1.105). Catalysed by dihydrolipoyl dehydrogenase: lpdA.
L-Glutamate <=> L-Glutamyl-tRNA(Glu). tRNA(Glu) + L-Glutamate + ATP <=> L-Glutamyl-tRNA(Glu) + Diphosphate + AMP (R05578, EC 6.1.1.17). Catalysed by glutamyl-tRNA synthetase: gltX2 (ATH_0054), gltX1 (ATH_0939).
L-Glutamyl-tRNA(Glu) <=> (S)-4-Amino-5-oxopentanoate. L-Glutamyl-tRNA(Glu) + NADPH + H+ <=> (S)-4-Amino-5-oxopentanoate + tRNA(Glu) + NADP+ (R04109, EC 1.2.1.70). Catalysed by glutamyl-tRNA reductase: hemA (ATH_1634).
(S)-4-Amino-5-oxopentanoate <=> 5-Aminolevulinate. 5-Aminolevulinate <=> (S)-4-Amino-5-oxopentanoate (R02272, EC 5.4.3.8). Catalysed by glutamate-1-semialdehyde 2,1-aminomutase: hemL (ATH_0663).
5-Aminolevulinate <=> Porphobilinogen. 2 5-Aminolevulinate <=> Porphobilinogen + 2 H2O (R00036, EC 4.2.1.24). Catalysed by porphobilinogen synthase: hemB (ATH_1051).
Porphobilinogen <=> Hydroxymethylbilane. 4 Porphobilinogen + H2O <=> Hydroxymethylbilane + 4 Ammonia (R00084, EC 2.5.1.61). Catalysed by hydroxymethylbilane synthase: hemC (ATH_1686).
Hydroxymethylbilane <=> Uroporphyrinogen III. Hydroxymethylbilane <=> Uroporphyrinogen III + H2O (R03165, EC 4.2.1.75). Catalysed by uroporphyrinogen-III synthase: hemD (ATH_0966).
Uroporphyrinogen III <=> Precorrin 2. 2 S-Adenosyl-L-methionine + Uroporphyrinogen III <=> 2 S-Adenosyl-L-homocysteine + Precorrin 2 (R03194, EC 2.1.1.107). Catalysed by uroporphyrin-III C-methyltransferase: cysG (ATH_1583).
3-Phospho-D-glycerate <=> 3-Phosphonooxypyruvate. 3-Phospho-D-glycerate + NAD+ <=> 3-Phosphonooxypyruvate + NADH + H+ (R01513, EC 1.1.1.95). Catalysed by D-3-phosphoglycerate dehydrogenase / 2-oxoglutarate reductase: serA (ATH_0272).
D-Ribose 5-phosphate <=> 5-Phospho-alpha-D-ribose 1-diphosphate. ATP + D-Ribose 5-phosphate <=> AMP + 5-Phospho-alpha-D-ribose 1-diphosphate (R01049, EC 2.7.6.1). Catalysed by ribose-phosphate pyrophosphokinase: prs (ATH_0458).
Glutaconyl-1-CoA <=> Crotonoyl-CoA. Glutaconyl-1-CoA <=> Crotonoyl-CoA + CO2 (R03028, EC 1.3.8.6, 7.2.4.5). Catalysed by glutaconyl-CoA/methylmalonyl-CoA decarboxylase subunit gamma: ATH_0192.
L-Serine <=> O-Acetyl-L-serine. L-Serine + Acetyl-CoA <=> O-Acetyl-L-serine + CoA (R00586, EC 2.3.1.30). Catalysed by serine O-acetyltransferase: cysE (ATH_0582).
Hydrogen sulfide + O-Acetyl-L-serine <=> Acetate + L-Cysteine. O-Acetyl-L-serine + Hydrogen sulfide <=> L-Cysteine + Acetate (R00897, EC 2.5.1.47). Catalysed by cysteine synthase: cysK (ATH_1937).
L-Serine <=> 5,10-Methylenetetrahydromethanopterin. L-Serine + 5,6,7,8-Tetrahydromethanopterin <=> 5,10-Methylenetetrahydromethanopterin + Glycine + H2O (R09099, EC 2.1.2.1). Catalysed by glycine hydroxymethyltransferase: glyA1, glyA2.
2-Phospho-D-glycerate <=> 3-Phospho-D-glycerate (R01518, EC 5.4.2.12). Catalysed by 2,3-bisphosphoglycerate-independent phosphoglycerate mutase: pgm (ATH_1558).
alpha-D-Glucose 6-phosphate <=> beta-D-Fructose 6-phosphate (R02740, EC 5.3.1.9). Catalysed by glucose-6-phosphate isomerase: pgi.
4-Hydroxybenzoate <=> Phenol. 4-Hydroxybenzoate <=> Phenol + CO2 (R01238, EC 4.1.1.61). Catalysed by flavin prenyltransferase: ubiX (ATH_0589).
Formate <=> CO2. Formate + NAD+ <=> H+ + CO2 + NADH (R00519, EC 1.17.1.9). Catalysed by formate dehydrogenase major subunit: fdhN (ATH_0828); formate dehydrogenase iron-sulfur subunit: fdhGIII (ATH_0829).
L-Aspartate 4-semialdehyde <=> (2S,4S)-4-Hydroxy-2,3,4,5-tetrahydrodipicolinate. L-Aspartate 4-semialdehyde + Pyruvate <=> (2S,4S)-4-Hydroxy-2,3,4,5-tetrahydrodipicolinate + H2O (R10147, EC 4.3.3.7). Catalysed by 4-hydroxy-tetrahydrodipicolinate synthase: dapA (ATH_1316).
Ammonia <=> L-Glutamine. ATP + L-Glutamate + Ammonia <=> ADP + Orthophosphate + L-Glutamine (R00253, EC 6.3.1.2). Catalysed by glutamine synthetase: glnA (ATH_0496).
3'-Phosphoadenylyl sulfate <=> Adenylyl sulfate. 3'-Phosphoadenylyl sulfate + H2O <=> Adenylyl sulfate + Orthophosphate (R00508, EC 3.1.3.7). Catalysed by bifunctional oligoribonuclease and PAP phosphatase NrnA: nrnA (ATH_0261).
O-Succinyl-L-homoserine + Hydrogen sulfide <=> L-Homocysteine + Succinate (R01288, EC 2.5.1.48). Catalysed by cystathionine gamma-synthase: ATH_0770.
Hydrogen sulfide <=> Polysulfide. n Hydrogen sulfide + n Quinone <=> Polysulfide + n Hydroquinone (R10152, EC 1.8.5.4). Catalysed by sulfide:quinone oxidoreductase: ATH_0104, ATH_0162.
D-Glucose 1-phosphate <=> UDP-glucose. UTP + D-Glucose 1-phosphate <=> Diphosphate + UDP-glucose (R00289, EC 2.7.7.9). Catalysed by UTP--glucose-1-phosphate uridylyltransferase: galU (ATH_1105).
O-Phospho-L-serine <=> L-Serine. O-Phospho-L-serine + H2O <=> L-Serine + Orthophosphate (R00582, EC 3.1.3.3). Catalysed by phosphoserine phosphatase: serB (ATH_0230).
D-Fructose 1-phosphate <=> Glycerone phosphate. D-Fructose 1-phosphate <=> Glycerone phosphate + D-Glyceraldehyde (R02568, EC 4.1.2.13). Catalysed by fructose-bisphosphate aldolase, class II: fbaA.
D-Glucose 1-phosphate <=> alpha-D-Glucose 6-phosphate (R00959, EC 5.4.2.2). Catalysed by phosphomannomutase / phosphoglucomutase: ATH_1104.
Pyridoxamine <=> Pyridoxal. Pyridoxamine + H2O + Oxygen <=> Pyridoxal + Ammonia + Hydrogen peroxide (R01710, EC 1.4.3.5). Catalysed by pyridoxamine 5'-phosphate oxidase: pdxH (ATH_1467).
Pyridoxine <=> Pyridoxal. Pyridoxine + Oxygen <=> Pyridoxal + Hydrogen peroxide (R01711, EC 1.4.3.5). Catalysed by pyridoxamine 5'-phosphate oxidase: pdxH.
L-Homoserine <=> O-Phospho-L-homoserine. ATP + L-Homoserine <=> ADP + O-Phospho-L-homoserine (R01771, EC 2.7.1.39). Catalysed by homoserine kinase: thrB (ATH_0265).
O-Phospho-L-homoserine <=> L-Threonine. O-Phospho-L-homoserine + H2O <=> L-Threonine + Orthophosphate (R01466, EC 4.2.3.1). Catalysed by threonine synthase: thrC (ATH_0290).
L-Homoserine <=> L-Aspartate 4-semialdehyde. L-Homoserine + NAD+ <=> L-Aspartate 4-semialdehyde + NADH + H+ (R01773, EC 1.1.1.3). Catalysed by homoserine dehydrogenase: hom (ATH_0068).
L-Homoserine <=> L-Aspartate 4-semialdehyde. L-Homoserine + NADP+ <=> L-Aspartate 4-semialdehyde + NADPH + H+ (R01775, EC 1.1.1.3). Catalysed by homoserine dehydrogenase: hom.
L-Homoserine <=> O-Succinyl-L-homoserine. Succinyl-CoA + L-Homoserine <=> CoA + O-Succinyl-L-homoserine (R01777, EC 2.3.1.46). Catalysed by homoserine O-acetyltransferase/O-succinyltransferase: metX (ATH_1265).
Trimethylamine N-oxide <=> Trimethylamine. Trimethylamine + 2 Ferricytochrome c + H2O <=> Trimethylamine N-oxide + 2 Ferrocytochrome c + 2 H+ (R02560, EC 1.7.2.3). Catalysed by trimethylamine-N-oxide reductase (cytochrome c): ATH_0868, ATH_1924.
meso-2,6-Diaminoheptanedioate <=> L-Lysine. meso-2,6-Diaminoheptanedioate <=> L-Lysine + CO2 (R00451, EC 4.1.1.20). Catalysed by diaminopimelate decarboxylase: lysA (ATH_1800).
L-Fuculose 1-phosphate <=> (S)-Lactaldehyde + Glycerone phosphate. L-Fuculose 1-phosphate <=> Glycerone phosphate + (S)-Lactaldehyde (R02262, EC 4.1.2.17). Catalysed by L-fuculose-phosphate aldolase: ATH_1095.
D-Allose 6-phosphate <=> D-Allulose 6-phosphate (R09030, EC 5.3.1.6). Catalysed by ribose 5-phosphate isomerase B: rpiB.
2,3,4,5-Tetrahydrodipicolinate <=> (2S,4S)-4-Hydroxy-2,3,4,5-tetrahydrodipicolinate. 2,3,4,5-Tetrahydrodipicolinate + NAD+ + H2O <=> (2S,4S)-4-Hydroxy-2,3,4,5-tetrahydrodipicolinate + NADH + H+ (R04198, EC 1.17.1.8). Catalysed by 4-hydroxy-tetrahydrodipicolinate reductase: dapB (ATH_1764).
2,3,4,5-Tetrahydrodipicolinate <=> (2S,4S)-4-Hydroxy-2,3,4,5-tetrahydrodipicolinate. 2,3,4,5-Tetrahydrodipicolinate + NADP+ + H2O <=> (2S,4S)-4-Hydroxy-2,3,4,5-tetrahydrodipicolinate + NADPH + H+ (R04199, EC 1.17.1.8). Catalysed by 4-hydroxy-tetrahydrodipicolinate reductase: dapB.
2,3,4,5-Tetrahydrodipicolinate <=> N-Succinyl-2-L-amino-6-oxoheptanedioate. Succinyl-CoA + 2,3,4,5-Tetrahydrodipicolinate + H2O <=> CoA + N-Succinyl-2-L-amino-6-oxoheptanedioate (R04365, EC 2.3.1.117). Catalysed by 2,3,4,5-tetrahydropyridine-2,6-dicarboxylate N-succinyltransferase: ATH_1135.
N-Succinyl-LL-2,6-diaminoheptanedioate <=> N-Succinyl-2-L-amino-6-oxoheptanedioate. N-Succinyl-LL-2,6-diaminoheptanedioate + 2-Oxoglutarate <=> N-Succinyl-2-L-amino-6-oxoheptanedioate + L-Glutamate (R04475, EC 2.6.1.17). Catalysed by acetylornithine/N-succinyldiaminopimelate aminotransferase: argD2 (ATH_0702), argD (ATH_1675).

The pathway described above: Microbial metabolism in diverse environments - Aliarcobacter thereius
KEGG pathway athr01120
Class: Pathway map

[Modules complete in this genome]
Ectoine biosynthesis, aspartate => ectoine (M00033)
Pentose phosphate pathway, non-oxidative phase, fructose-6P => ribose-5P (M00007)
Sulfur oxidation, SOX system, thiosulfate => sulfate (M00595)
Phosphate acetyltransferase-acetate kinase pathway, acetyl-CoA => acetate (M00579)
Sulfide oxidation, sulfide => sulfur (M00985)
